One subsystem of ModelinRefCondition_23dmphol_c (bgoli/cbmpy-dev), a genome-scale metabolic model of an organism or community that the file does not name: 22 reactions.
The model file names no subsystems; reactions are grouped by the subsystem or pathway that their identifiers have in BiGG, VMH, KEGG or MetaCyc, so a group may be only a fragment of its pathway.

reaction | equation | compartment | EC | gene rule | PMID
Glucokinase | ATP + D-Glucose => ADP + H+ + D-Glucose 6-phosphate | cytosol | - | - | -
enolase | D-Glycerate 2-phosphate <=> H2O + Phosphoenolpyruvate | cytosol | 4.2.1.11 | - | -
pyruvate kinase | ADP + H+ + Phosphoenolpyruvate => ATP + Pyruvate | cytosol | 2.7.1.40 | - | -
pyruvate dehydrogenase | NAD+ + CoA + Pyruvate => NADH + CO2 + Acetyl-CoA | cytosol | 1.2.1, 1.2.1.51, 1.2.4.1 | - | -
phosphoenolpyruvate synthase | ATP + H2O + Pyruvate => 2 H+ + Phosphate + AMP + Phosphoenolpyruvate | cytosol | 2.7.9.2 | - | -
Pyruvate-ferredoxin oxidoreductase | CoA + Pyruvate + 2 Oxidized ferredoxin => H+ + CO2 + Acetyl-CoA + 2 Reduced ferredoxin | cytosol | 1.2.7.1, 1.2.7.11 | - | -
phosphoglycerate mutase | D-Glycerate 2-phosphate <=> 3-Phospho-D-glycerate | cytosol | 5.4.2.1, 5.4.2.11, 5.4.2.12 | - | -
phosphoglycerate kinase | ATP + 3-Phospho-D-glycerate <=> ADP + 3-Phospho-D-glyceroyl phosphate | cytosol | 2.7.2.3 | - | -
glyceraldehyde-3-phosphate dehydrogenase (NAD(P)+) (phosphorylating) | H+ + NADPH + 3-Phospho-D-glyceroyl phosphate => NADP+ + Phosphate + Glyceraldehyde 3-phosphate | cytosol | 1.2.1.13, 1.2.1.59 | - | -
triose-phosphate isomerase | Dihydroxyacetone phosphate <=> Glyceraldehyde 3-phosphate | cytosol | 5.3.1.1 | - | -
fructose-bisphosphate aldolase | D-Fructose 1,6-bisphosphate <=> Glyceraldehyde 3-phosphate + Dihydroxyacetone phosphate | cytosol | 4.1.2.13 | - | -
Diphosphoglyceromutase | 3-Phospho-D-glyceroyl phosphate <=> H+ + 2,3-Disphospho-D-glycerate | cytosol | 5.4.2.4 | - | -
hexokinase (D-glucose_ATP) | ATP + D-Glucose => ADP + D-Glucose 6-phosphate + H+ | cytosol | 2.7.1.1, 2.7.1.2 | - | -
Glucose-6-phosphate isomerase | D-Glucose 6-phosphate <=> D-Fructose 6-phosphate | cytosol | 5.3.1.9 | - | -
Phosphofructokinase | ATP + D-Fructose 6-phosphate => ADP + H+ + D-Fructose 1,6-bisphosphate | cytosol | 2.7.1.11 | - | -
fructose-bisphosphatase | H2O + D-Fructose 1,6-bisphosphate => Phosphate + D-Fructose 6-phosphate | cytosol | 3.1.3.11 | - | -
alcohol dehydrogenase (ethanol, NADP) | NADP+ + Ethanol <=> H+ + NADPH + Acetaldehyde | cytosol | 1.1.1.1, 1.1.1.184, 1.1.1.2 | - | -
glycogen phosphorylase | Phosphate + Glycogen => D-Glucose 1-phosphate | cytosol | - | - | -
glucose-1-phosphate adenylyltransferase | ATP + H+ + D-Glucose 1-phosphate => Diphosphate + ADPglucose | cytosol | 2.7.7.27 | - | -
glycogen synthase (ADPGlc) | ADPglucose => ADP + H+ + Glycogen | cytosol | 2.4.1.21 | - | -
1,4-alpha-glucan branching enzyme (glycogen -> bglycogen) | Glycogen => branching glycogen | cytosol | 2.4.1.18 | - | -
glycogen phosphorylase | Phosphate + branching glycogen => D-Glucose 1-phosphate | cytosol | 2.4.1.1 | - | -

Subsystem: Glycolysis / Gluconeogenesis